Citric acid cycle in Clostridium sp BNL1100
Subsystem of AGORA2 Clostridium sp BNL1100, a genome-scale metabolic model of Clostridium sp BNL1100, version 2.01. It holds 7 reactions and 8 genes.

reaction | equation | compartment | EC | gene rule | PMID
aconitase (half-reaction A, Citrate hydro-lyase) | Citrate ⇌ cis-Aconitate + H2O | cytosol | 4.2.1.3 | CLO1100_RS12460 and unknown gene | -
aconitase (half-reaction B, Isocitrate hydro-lyase) | cis-Aconitate + H2O ⇌ Isocitrate | cytosol | 4.2.1.3 | unknown gene and CLO1100_RS12460 | -
fumarate reductase | 2-Demethylmenaquinol 8 + Fumarate → 2-Demethylmenaquinone 8 + Succinate | cytosol | 1.3.99.1 | - | -
fumarate reductase | Fumarate + Ubiquinol-8 → Ubiquinone-8 + Succinate | cytosol | 1.3.99.1 | - | -
Fumarase | Fumarate + H2O ⇌ L-malate | cytosol | 4.2.1.2 | CLO1100_RS03965 or CLO1100_RS03960 | -
Oxaloacetate synthase, reversible | Citrate + CoA + H+ ⇌ Acetyl-CoA + H2O + Oxaloacetate | cytosol | 2.3.3.1, 2.3.3.3, 4.1.3.7 | CLO1100_RS03080 | -
2-oxoglutarate synthase (rev) | CO2 + Reduced ferredoxin + Succinyl-CoA ⇌ 2-Oxoglutarate + CoA + Oxidized ferredoxin + H+ | cytosol | 1.2.7.3 | CLO1100_RS07645 or CLO1100_RS07655 or CLO1100_RS07650 or CLO1100_RS07640 | -

Genes: CLO1100_RS12460, CLO1100_RS03965, CLO1100_RS03960, CLO1100_RS03080, CLO1100_RS07645, CLO1100_RS07655, CLO1100_RS07650, CLO1100_RS07640